# Cardiolipin Biosynthesis CL(i-14:0/i-15:0/22:0/22:0) (PW598886)

Organism: Bos taurus
Category: Metabolic
Propagated by homology from PW449768

## Summary
Cardiolipin (CL) is an important component of the inner mitochondrial membrane where it constitutes about 20% of the total lipid composition. It is essential for the optimal function of numerous enzymes that are involved in mitochondrial energy metabolism (Wikipedia). Cardiolipin biosynthesis occurs mainly in the mitochondria, but there also exists an alternative synthesis route for CDP-diacylglycerol that takes place in the endoplasmic reticulum. This second route may supplement this pathway. All membrane-localized enzymes are coloured dark green in the image. First, dihydroxyacetone phosphate (or glycerone phosphate) from glycolysis is used by the cytosolic enzyme glycerol-3-phosphate dehydrogenase [NAD(+)] to synthesize sn-glycerol 3-phosphate. Second, the mitochondrial outer membrane enzyme glycerol-3-phosphate acyltransferase esterifies an acyl-group to the sn-1 position of sn-glycerol 3-phosphate to form 1-acyl-sn-glycerol 3-phosphate (lysophosphatidic acid or LPA). Third, the enzyme 1-acyl-sn-glycerol-3-phosphate acyltransferase converts LPA into phosphatidic acid (PA or 1,2-diacyl-sn-glycerol 3-phosphate) by esterifying an acyl-group to the sn-2 position of the glycerol backbone. PA is then transferred to the inner mitochondrial membrane to continue cardiolipin synthesis. Fourth, magnesium-dependent phosphatidate cytidylyltransferase catalyzes the conversion of PA into CDP-diacylglycerol. Fifth, CDP-diacylglycerol--glycerol-3-phosphate 3-phosphatidyltransferase synthesizes phosphatidylglycerophosphate (PGP). Sixth, phosphatidylglycerophosphatase and protein-tyrosine phosphatase dephosphorylates PGP to form phosphatidylglycerol (PG). Last, cardiolipin synthase catalyzes the synthesis of cardiolipin by transferring a phosphatidyl group from a second CDP-diacylglycerol to PG. It requires a divalent metal cation cofactor.

## Proteins
Glycerol-3-phosphate dehydrogenase [NAD(+)], cytoplasmic (GPD1, Q5EA88); Glycerol-3-phosphate dehydrogenase [NAD(+)], cytoplasmic (GPD1, Q2HJE6); Phosphatidate cytidylyltransferase 2 (CDS2, A0JNC1); CDP-diacylglycerol--glycerol-3-phosphate 3-phosphatidyltransferase, mitochondrial (PGS1, Q2KJ28); Glycerol-3-phosphate acyltransferase; 1-Acyl-sn-glycerol-3-phosphate acyltransferase epsilon; Phosphatidylglycerophosphatase and protein-tyrosine phosphatase 1; Cardiolipin synthase

## Genes in the diagram
GPAM, AGPAT4, PTPMT1, CRLS1

## Metabolites
CDP-DG(22:0/22:0); CDP-DG(i-14:0/i-15:0); Coenzyme A; Cytidine monophosphate; Cytidine triphosphate; Dihydroxyacetone phosphate; Glycerol 3-phosphate; Hydrogen Ion; Isopentadecanoyl-CoA; Isotetradecanoyl-CoA; LysoPA(i-14:0/0:0); NAD; NADH; PA(i-14:0/i-15:0); PG(16:0/16:0); PGP(i-14:0/i-15:0); Phosphate; Pyrophosphate; Water

## Reactions among these elements
1. Dihydroxyacetone phosphate + NADH => Glycerol 3-phosphate + NAD; catalysed by Glycerol-3-phosphate dehydrogenase [NAD(+)], cytoplasmic (GPD1)
2. Isotetradecanoyl-CoA + Glycerol 3-phosphate => Coenzyme A + LysoPA(i-14:0/0:0); catalysed by Glycerol-3-phosphate acyltransferase
3. LysoPA(i-14:0/0:0) + Isopentadecanoyl-CoA => PA(i-14:0/i-15:0) + Coenzyme A; catalysed by 1-Acyl-sn-glycerol-3-phosphate acyltransferase epsilon
4. Cytidine triphosphate + PA(i-14:0/i-15:0) => Pyrophosphate + CDP-DG(i-14:0/i-15:0); catalysed by Phosphatidate cytidylyltransferase 2
5. CDP-DG(i-14:0/i-15:0) + Glycerol 3-phosphate => PGP(i-14:0/i-15:0) + Cytidine monophosphate; catalysed by CDP-diacylglycerol--glycerol-3-phosphate 3-phosphatidyltransferase, mitochondrial